Methionine and cysteine metabolism in Escherichia coli DEC3F
Subsystem of AGORA2 Escherichia coli DEC3F, a genome-scale metabolic model of Escherichia coli DEC3F, version 2.01. It holds 30 reactions and 41 genes.

1. homoserine O-succinyltransferase, EC 2.3.1.46
   L-homoserine + Succinyl-CoA => Coenzyme A + O-Succinyl-L-homoserine  (cytosol)
   Genes: 868148.3.1975.peg
   MetaNetX MNXR3051

2. O-succinylhomoserine lyase reversible, EC 4.2.99.9
   L-cysteine + O-Succinyl-L-homoserine <=> L-cystathionine + proton + Succinate  (cytosol)
   Genes: BC72_RS01220 or WP_001301705.1
   MetaNetX MNXR15065

3. cystathionine b-lyase, EC 4.4.1.8
   L-cystathionine + Water => L-homocysteine + Ammonium + Pyruvate  (cytosol)
   Genes: BC72_RS05905 or WP_001302355.1
   MetaNetX MNXR93712

4. Adenosylhomocysteinase, EC 3.3.1.1
   S-Adenosyl-L-homocysteine + Water <=> Adenosine + L-homocysteine  (cytosol)
   Genes: WP_000891621.1
   MetaNetX MNXR578

5. Cystathionine Beta-Synthase, EC 4.2.1.22
   L-homocysteine + L-serine => L-cystathionine + Water  (cytosol)
   Genes: 868148.3.3548_5.peg or 868148.3.3555_7.peg
   Rhea 10115; KEGG R01290; MetaNetX MNXR97019

6. Methionine Synthase, EC 2.1.1.13
   5-Methyltetrahydrofolate + L-homocysteine => proton + L-methionine + 5,6,7,8-Tetrahydrofolate  (cytosol)
   Genes: 868148.3.1981.peg
   Rhea 11175; KEGG R00946; MetaNetX MNXR101481

7. Methionine Adenosyltransferase, EC 2.5.1.6
   ATP + Water + L-methionine => S-Adenosyl-L-methionine + hydrogenphosphate + Diphosphate  (cytosol)
   Genes: BC72_RS06235
   Rhea 21083; KEGG R00177; MetaNetX MNXR101407

8. Methyltransferase, EC 2.1.1.-
   5 Methyltetrahydropteroyltri L glutamate + S-Adenosyl-L-homocysteine + proton <=> S-Adenosyl-L-methionine + Tetrahydropteroyltri L glutamate  (cytosol)
   Genes: WP_000153905.1 or BC72_RS01890
   MetaNetX MNXR29256

9. S-adenosyl-L-methionine:(S)-coclaurine-N-methyltransferase
   S-Adenosyl-L-methionine + (S)-Coclaurine <=> S-Adenosyl-L-homocysteine + proton + (S)-N-Methylcoclaurine  (cytosol)
   Genes: WP_001286577.1 or BC72_RS14945

10. S-adenosylhomocysteine nucleosidase reversible, EC 3.2.2.9
   S-Adenosyl-L-homocysteine + Water <=> Adenine + S-Ribosyl-L-homocysteine  (cytosol)
   Genes: BC72_RS22145 and BC72_RS22145
   MetaNetX MNXR579

11. S-ribosylhomocysteine cleavage enzyme, EC 4.4.1.21
   S-Ribosyl-L-homocysteine => 4,5-dihydroxy-2,3-pentanedione + L-homocysteine  (cytosol)
   Genes: WP_001130215.1 or BC72_RS07525
   MetaNetX MNXR4623

12. 5 methyltetrahydropteroyltriglutamate homocysteine S methyltransferase, EC 2.1.1.14
   5 Methyltetrahydropteroyltri L glutamate + L-homocysteine => L-methionine + Tetrahydropteroyltri L glutamate  (cytosol)
   Genes: 868148.3.4904_18.peg
   MetaNetX MNXR7613

13. methionine g lyase, EC 4.4.1.11
   Water + L-methionine => 2-Oxobutanoate + Methanethiol + Ammonium  (cytosol)
   Genes: BC72_RS11360
   MetaNetX MNXR83302

14. O-succinylhomoserine lyase (elimination), reversible, EC 4.2.99.9
   Water + O-Succinyl-L-homoserine <=> 2-Oxobutanoate + proton + Ammonium + Succinate  (cytosol)
   Genes: WP_001301705.1 or BC72_RS01220
   MetaNetX MNXR84197

15. L-methionine methanethiol-lyase
   L-methionine <=> 2-Aminobut-2-enoate + Methanethiol  (cytosol)
   Genes: BC72_RS11360

16. L-methionine-S-oxide reductase, reversible, EC 1.8.4.13, 1.8.4.14
   L-Methionine Sulfoxide + Reduced thioredoxin <=> Water + L-methionine + Oxidized thioredoxin  (cytosol)
   Genes: BC72_RS23635
   MetaNetX MNXR83306

17. cysteine synthase (Thiosulfate), EC 2.5.1.47
   O-Acetyl-L-serine + Reduced thioredoxin + thiosulfate(2-) <=> Acetate + L-cysteine + proton + Sulfite + Oxidized thioredoxin  (cytosol)
   Genes: BC72_RS08660
   MetaNetX MNXR82091

18. Cysteine Desulfhydrase, EC 4.4.1.1
   L-cysteine + Water => Hydrogen sulfide + Ammonium + Pyruvate  (cytosol)
   Genes: BC72_RS05905 or WP_001302355.1
   MetaNetX MNXR82085

19. cysteine synthase, EC 2.5.1.47
   O-Acetyl-L-serine + Hydrogen sulfide => Acetate + L-cysteine + proton  (cytosol)
   Genes: 868148.3.3548_5.peg or 868148.3.3555_7.peg
   MetaNetX MNXR30965

20. Cysteine Transaminase, EC 2.6.1.1, 2.6.1.3
   2-Oxoglutarate + L-cysteine <=> L-glutamate + 3-mercaptopyruvate  (cytosol)
   Genes: WP_000612039.1
   KEGG R00896; MetaNetX MNXR96990

21. 2-keto-4-methylthiobutyrate transamination, EC 2.6.1.5, 2.6.1.57
   2-keto-4-methylthiobutyrate + L-glutamate => 2-Oxoglutarate + L-methionine  (cytosol)
   Genes: BC72_RS20150
   KEGG R07396; MetaNetX MNXR95923

22. 3-Mercaptopyruvate:Cyanide Sulfurtransferase, EC 2.8.1.2
   3-mercaptopyruvate + Sulfite => Pyruvate + thiosulfate(2-)  (cytosol)
   Genes: WP_000951213.1 or BC72_RS19050
   Rhea 21743; KEGG R03105

23. 3-sulfolactate bisulfite-lyase
   3-Sulfolactate <=> proton + Pyruvate + Sulfite  (cytosol)
   Genes: WP_001237796.1 or BC72_RS13155

24. 3-Mercaptolactate:NAD+ Oxidoreductase, EC 1.1.1.27
   3-Mercaptolactate + Nicotinamide adenine dinucleotide <=> proton + 3-mercaptopyruvate + Nicotinamide adenine dinucleotide - reduced  (cytosol)
   Genes: BC72_RS03150
   MetaNetX MNXR69411

25. 3-Mercaptopyruvate Sulfurtransferase, EC 2.8.1.2
   hydrogen cyanide + 3-mercaptopyruvate => proton + Pyruvate + thiocyanate  (cytosol)
   Genes: BC72_RS19050 or WP_000951213.1
   KEGG R03106; MetaNetX MNXR101422

26. O-Acetyl-L-homoserine succinate-lyase (adding cysteine), EC 2.5.1.48
   O-Acetyl-L-homoserine + L-cysteine => Acetate + L-cystathionine + proton  (cytosol)
   Genes: 868148.3.5062.peg
   MetaNetX MNXR79604

27. S-adenosyl-L-methionine:S-adenosyl-L-methionine 3-amino-3-carboxypropyltransferase
   3 S-Adenosyl-L-methionine <=> 3 5-Methylthioadenosine + 4 proton + Nicotianamine  (cytosol)
   Genes: BC72_RS08660

28. RE3009C
   Phosphoadenosine phosphosulfate + Reduced thioredoxin => 2 proton + adenosine 3,5-bismonophosphate(4-) + Sulfite + Oxidized thioredoxin  (cytosol)
   Genes: (unknown gene and BC72_RS07165) or (WP_000213028.1 or WP_000526515.1 or WP_000534648.1)
   MetaNetX MNXR83571

29. Serine acetyltransferase (EC 2.3.1.30)
   Acetyl-CoA + L-serine => O-Acetyl-L-serine + Coenzyme A  (cytosol)
   Genes: 868148.3.2911_1.peg or 868148.3.4762_1.peg or 868148.3.653_4.peg
   MetaNetX MNXR4808

30. L-Serine Ammonia-Lyase Ec:4.3.1.17
   L-serine => Ammonium + Pyruvate  (cytosol)
   Genes: (WP_000622103.1 or WP_000624305.1) or ((BC72_RS12380 or BC72_RS05415 or BC72_RS06975) and (BC72_RS05415 or BC72_RS12380 or BC72_RS06975))
   MetaNetX MNXR84190